Glycerophospholipid metabolism in an organism or community that the file does not name
Subsystem of AAA278O22_SEED_model (joshamilton/Hamilton_acI_2017), a genome-scale metabolic model of an organism or community that the file does not name. It holds 4 reactions and 2 genes.
The model file names no subsystems; reactions are grouped by the subsystem or pathway that their identifiers have in BiGG, VMH, KEGG or MetaCyc, so a group may be only a fragment of its pathway.

1. sn-Glycero-3-phosphoethanolamine glycerophosphohydrolase (rxn01073_c0), EC 3.1.4.2
   H2O + Glycerophosphoethanolamine -> Aminoethanol + Glycerol-3-phosphate  (cytosol_0)
   Genes: AAA278O22_CDS_1357

2. sn-Glycerol-3-phosphate:NADP+ 2-oxidoreductase (rxn00612_c0), EC 1.1.1.261
   NADP + Glycerol-3-phosphate <-> H+ + Glycerone-phosphate + NADPH  (cytosol_0)
   Genes: AAA278O22_CDS_1488

3. sn-Glycerol-3-phosphate:NAD+ 2-oxidoreductase (rxn00611_c0), EC 1.1.1.8
   Glycerol-3-phosphate + NAD <-> H+ + NADH + Glycerone-phosphate  (cytosol_0)
   Genes: AAA278O22_CDS_1488

4. sn-Glycero-3-phosphocholine glycerophosphohydrolase (rxn00758_c0), EC 3.1.4.2
   Glycerophosphocholine + H2O -> Glycerol-3-phosphate + Choline  (cytosol_0)
   Genes: AAA278O22_CDS_1357